# Carotenoid biosynthesis - Cellulomonas sp. PSBB021
KEGG pathway cez00906
Organism: Cellulomonas sp. PSBB021 (Prokaryotes > Bacteria > Actinomycetota > Cellulomonas)
Genes are placed on KEGG's reference pathway by orthology. The organism may not use every step.
Class: Metabolism > Metabolism of terpenoids and polyketides

## Reactions
  Geranylgeranyl diphosphate => Prephytoene diphosphate. 2 Geranylgeranyl diphosphate <=> Diphosphate + Prephytoene diphosphate (R02065, EC 2.5.1.32). Catalysed by 15-cis-phytoene synthase: CBP52_05450.
  Prephytoene diphosphate => 15-cis-Phytoene. Prephytoene diphosphate <=> Diphosphate + 15-cis-Phytoene (R04218, EC 2.5.1.32). Catalysed by 15-cis-phytoene synthase: CBP52_05450.
  Prephytoene diphosphate => 15-cis-Phytoene. Prephytoene diphosphate <=> all-trans-Phytoene + Diphosphate (R07270, EC 2.5.1.32). Catalysed by 15-cis-phytoene synthase: CBP52_05450.
